One subsystem of 2702.501 (emmamglass/bacterialvaginosis_interactions), a genome-scale metabolic model of Gardnerella vaginalis: 3 reactions and 4 genes.
The model file names no subsystems; reactions are grouped by the subsystem or pathway that their identifiers have in BiGG, VMH, KEGG or MetaCyc, so a group may be only a fragment of its pathway.
The model names genes by KEGG entries, such as gva:HMPREF0424_1100. These are probably homologs, not this organism's own genes.

reaction | equation | compartment | EC | gene rule | PMID
UDP-N-acetylmuramate:L-alanine ligase (ADP-forming) | L-Alanine + UDP-MurNAc + ATP → UDP-N-acetylmuramoyl-L-alanine + ADP + Phosphate + H+ | cytosol | 6.3.2.8 | gva:HMPREF0424_1100 | -
UDP-N-acetylmuramoyl-L-alanine:D-glutamate ligase(ADP-forming) | UDP-N-acetylmuramoyl-L-alanine + ATP + D-Glutamate → UDP-N-acetylmuramoyl-L-alanyl-D-glutamate + ADP + Phosphate + H+ | cytosol | 6.3.2.9 | gva:HMPREF0424_1103 or tgr:Tgr7_0767 | -
Glutamate Racemase | L-Glutamate ⇌ D-Glutamate | cytosol | 5.1.1.3 | gva:HMPREF0424_0440 | -

Subsystem: D-Glutamine and D-glutamate metabolism